One subsystem of Escherichia_18 (cgj-tang/MAMBO_MCMC_run), a genome-scale metabolic model of an organism or community that the file does not name: 8 reactions and 15 genes.
The model file names no subsystems; reactions are grouped by the subsystem or pathway that their identifiers have in BiGG, VMH, KEGG or MetaCyc, so a group may be only a fragment of its pathway.

1. membrane alanyl aminopeptidase, EC 3.4.11.1, 3.4.11.2, 3.4.11.23
   H2O + Cys-Gly ⇌ Glycine + L-Cysteine  (cytosol_0)
   Genes: (kb|g.1445.peg.1436) or (kb|g.1445.peg.1029) or (kb|g.1445.peg.1788) or ((kb|g.1445.peg.3100) or (kb|g.1445.peg.4562)) or (kb|g.1445.peg.4512) or (kb|g.1445.peg.4562) or (kb|g.1445.peg.774) or (kb|g.1445.peg.3246)

2. gamma-L-Glutamyl-L-cysteine:glycine ligase (ADP-forming), EC 6.3.2.3
   ATP + Glycine + gamma-Glutamylcysteine → ADP + Phosphate + GSH + H+  (cytosol_0)
   Genes: kb|g.1445.peg.2302

3. gamma-L-Glutamyl-L-cysteinyl-glycine:spermidine ligase (ADP-forming), EC 6.3.1.8, 6.3.1.9
   ATP + GSH + Spermidine → ADP + Phosphate + H+ + Glutathionylspermidine  (cytosol_0)
   Genes: kb|g.1445.peg.2526

4. gamma-L-Glutamyl-L-cysteinyl-glycine:spermidine amidase, EC 3.5.1.-, 3.5.1.78
   H2O + Glutathionylspermidine ⇌ GSH + Spermidine  (cytosol_0)
   Genes: kb|g.1445.peg.2526

5. Glutathione:hydrogen-peroxide oxidoreductase, EC 1.11.1.9
   H2O2 + 2 GSH → 2 H2O + Oxidized glutathione  (cytosol_0)
   Genes: kb|g.1445.peg.440

6. glutathione:NADP+ oxidoreductase, EC 1.6.4.2, 1.8.1.7
   NADP + 2 GSH ⇌ NADPH + H+ + Oxidized glutathione  (cytosol_0)
   Genes: kb|g.1445.peg.2298

7. glutathione hydralase (periplasmic), EC 2.3.2.2, 3.4.19.13
   H2O + GSH ⇌ L-Glutamate + Cys-Gly  (cytosol_0)
   Genes: (kb|g.1445.peg.1021) or (kb|g.1445.peg.2483)

8. L-Glutamate:L-cysteine gamma-ligase (ADP-forming), EC 6.3.2.2
   ATP + L-Glutamate + L-Cysteine → ADP + Phosphate + H+ + gamma-Glutamylcysteine  (cytosol_0)
   Genes: kb|g.1445.peg.1536

Subsystem: Glutathione metabolism